One subsystem of AGORA2 Staphylococcus aureus M1255, a genome-scale metabolic model of Staphylococcus aureus M1255, version 2.01: 19 reactions and 20 genes.

- 5 Methyltetrahydropteroyltri L glutamate + S-Adenosyl-L-homocysteine + H+ <=> S-Adenosyl-L-methionine + Tetrahydropteroyltri L glutamate in the cytosol. Methyltransferase (EC 2.1.1.-), encoded by U7G_RS04710. MetaNetX MNXR29256.
- S-Adenosyl-L-homocysteine + H2O <=> Adenine + S-Ribosyl-L-homocysteine in the cytosol. S-adenosylhomocysteine nucleosidase reversible (EC 3.2.2.9), encoded by U7G_RS11685 and U7G_RS11685. MetaNetX MNXR579.
- S-Ribosyl-L-homocysteine => 4,5-dihydroxy-2,3-pentanedione + L-homocysteine in the cytosol. S-ribosylhomocysteine cleavage enzyme (EC 4.4.1.21), encoded by U7G_RS14615. MetaNetX MNXR4623.
- L-homocysteine + L-serine => L-cystathionine + H2O in the cytosol. Cystathionine Beta-Synthase (EC 4.2.1.22), encoded by 1158481.3.378_8.peg or 1158481.3.432_5.peg. Rhea 10115; KEGG R01290; MetaNetX MNXR97019.
- L-cystathionine + H2O => 2-Oxobutanoate + L-cysteine + Ammonium in the cytosol. Cystathionine G-Lyase (EC 4.4.1.1), encoded by U7G_RS05120. Rhea 14008; KEGG R01001; MetaNetX MNXR97012.
- H2O + O-Succinyl-L-homoserine <=> 2-Oxobutanoate + H+ + Ammonium + Succinate in the cytosol. O-succinylhomoserine lyase (elimination), reversible (EC 4.2.99.9), encoded by U7G_RS04725. MetaNetX MNXR84197.
- L-cysteine + O-Succinyl-L-homoserine <=> L-cystathionine + H+ + Succinate in the cytosol. O-succinylhomoserine lyase reversible (EC 4.2.99.9), encoded by U7G_RS04725. MetaNetX MNXR15065.
- L-cystathionine + H2O => L-homocysteine + Ammonium + Pyruvate in the cytosol. cystathionine b-lyase (EC 4.4.1.8), encoded by U7G_RS04720. MetaNetX MNXR93712.
- 5-Methyltetrahydrofolate + L-homocysteine => H+ + L-methionine + 5,6,7,8-Tetrahydrofolate in the cytosol. Methionine Synthase (EC 2.1.1.13), no gene assigned. Rhea 11175; KEGG R00946; MetaNetX MNXR101481.
- ATP + H2O + L-methionine => S-Adenosyl-L-methionine + phosphate + Diphosphate in the cytosol. Methionine Adenosyltransferase (EC 2.5.1.6), encoded by U7G_RS12705. Rhea 21083; KEGG R00177; MetaNetX MNXR101407.
- L-Methionine Sulfoxide + Reduced thioredoxin <=> H2O + L-methionine + Oxidized thioredoxin in the cytosol. L-methionine-S-oxide reductase, reversible (EC 1.8.4.13, 1.8.4.14), encoded by U7G_RS10430 or U7G_RS17465. MetaNetX MNXR83306.
- O-Acetyl-L-serine + Reduced thioredoxin + thiosulfate(2-) <=> Acetate + L-cysteine + H+ + Sulfite + Oxidized thioredoxin in the cytosol. cysteine synthase (Thiosulfate) (EC 2.5.1.47), encoded by U7G_RS05430 or U7G_RS03485. MetaNetX MNXR82091.
- L-cysteine + H2O => Hydrogen sulfide + Ammonium + Pyruvate in the cytosol. Cysteine Desulfhydrase (EC 4.4.1.1), encoded by U7G_RS05120 or U7G_RS04720. MetaNetX MNXR82085.
- O-Acetyl-L-serine + Hydrogen sulfide => Acetate + L-cysteine + H+ in the cytosol. cysteine synthase (EC 2.5.1.47), encoded by 1158481.3.378_8.peg or 1158481.3.432_5.peg. MetaNetX MNXR30965.
- O-Acetyl-L-homoserine + L-cysteine => Acetate + L-cystathionine + H+ in the cytosol. O-Acetyl-L-homoserine succinate-lyase (adding cysteine) (EC 2.5.1.48), encoded by 1158481.3.303.peg. MetaNetX MNXR79604.
- 5 Methyltetrahydropteroyltri L glutamate + L-homocysteine => L-methionine + Tetrahydropteroyltri L glutamate in the cytosol. 5 methyltetrahydropteroyltriglutamate homocysteine S methyltransferase (EC 2.1.1.14), encoded by 1158481.3.300_18.peg. MetaNetX MNXR7613.
- Acetyl-CoA + L-homoserine <=> O-Acetyl-L-homoserine + CoA in the cytosol. homoserine O-trans-acetylase (EC 2.3.1.31), encoded by 1158481.3.2701.peg. MetaNetX MNXR3046.
- Acetyl-CoA + L-serine => O-Acetyl-L-serine + CoA in the cytosol. Serine acetyltransferase (EC 2.3.1.30), encoded by 1158481.3.1348_3.peg or 1158481.3.448_1.peg. MetaNetX MNXR4808.
- L-serine => Ammonium + Pyruvate in the cytosol. L-Serine Ammonia-Lyase Ec:4.3.1.17, encoded by U7G_RS16745 and U7G_RS16750. MetaNetX MNXR84190.

Subsystem: Methionine and cysteine metabolism